UTI89 (PaulineGHG/aucomana): ubiquinol-7 biosynthesis (prokaryotic)
Organism: an organism or community that the file does not name
4 reactions and 4 genes.

1. RXN-9222
   all-trans-heptaprenyl diphosphate + 4-Hydroxybenzoate → 4-hydroxy-3-heptaprenylbenzoate + diphosphate  (cytosol)
   Genes: UTI89_C4610

2. RXN-9223
   H+ + 4-hydroxy-3-heptaprenylbenzoate → 2-heptaprenylphenol + CO2  (cytosol)
   Genes: UTI89_C4428

3. RXN-9224
   2-heptaprenylphenol + dioxygen + NADPH + H+ → 3-(all-trans-heptaprenyl)benzene-1,2-diol + H2O + NADP+  (cytosol)
   Genes: UTI89_C4422

4. 3-demethylubiquinone-7 3-O-methyltransferase
   S-adenosyl-L-methionine + 3-demethylubiquinol-7 → H+ + ubiquinol-7 + S-adenosyl-L-homocysteine  (cytosol)
   Genes: UTI89_C2513

Genes: UTI89_C4610, UTI89_C4428, UTI89_C4422, UTI89_C2513